One subsystem of Path2Models BMID000000142626, a genome-scale metabolic model of Yersinia enterocolitica subsp. palearctica serotype O:3 (strain DSM 13030 / CIP 106945 / Y11): 1 reaction and 4 genes.
The model assigns no subsystems; reactions are grouped by the KEGG pathway of their KEGG reaction, so a group may be only a fragment of its pathway. Arrows are two-way because the pipeline did not curate directions.

1. Acetyl-CoA:carbon-dioxide ligase (ADP-forming), EC 6.4.1.2
   H(+) + malonyl-CoA(5-) + ADP + phosphate <=> acetyl-CoA(4-) + ATP + bicarbonate  (intracellular)
   Genes: accD [Y11_01801] or accB [Y11_27201] or accC [Y11_27211] or accA [Y11_41181]

Genes: accD, accB, accC, accA

Subsystem: Tetracycline biosynthesis